One subsystem of AGORA2 Yersinia enterocolitica FORC 002, a genome-scale metabolic model of Yersinia enterocolitica FORC 002, version 2.01: 22 reactions and 17 genes.

1. 4-amino-4-deoxychorismate synthase, EC 2.6.1.85
   chorismate + L-glutamine → 4-amino-4-deoxychorismate + L-glutamate  (cytosol)
   Genes: Yersinia_enterocolitica_FORC_002__.RAST.CDS.4157 or Yersinia_enterocolitica_FORC_002__.RAST.CDS.2292 or Yersinia_enterocolitica_FORC_002__.RAST.CDS.2506
   MetaNetX MNXR30623

2. 4-aminobenzoate synthase, EC 4.1.3.38
   4-amino-4-deoxychorismate → 4-Aminobenzoate + H+ + Pyruvate  (cytosol)
   Genes: Yersinia_enterocolitica_FORC_002__.RAST.CDS.2624
   MetaNetX MNXR467

3. dihydropteroate synthase, EC 2.5.1.15
   2-Amino-4-hydroxy-6-hydroxymethyl-7,8-dihydropteridine + 4-Aminobenzoate → Dihydropteroate + H2O  (cytosol)
   Genes: Yersinia_enterocolitica_FORC_002__.RAST.CDS.469
   MetaNetX MNXR1587

4. dihydrofolate synthase, EC 6.3.2.12
   ATP + Dihydropteroate + L-glutamate → ADP + 7,8-Dihydrofolate + H+ + phosphate  (cytosol)
   Genes: Yersinia_enterocolitica_FORC_002__.RAST.CDS.2957 and Yersinia_enterocolitica_FORC_002__.RAST.CDS.2957
   MetaNetX MNXR32670

5. dihydrofolate reductase, EC 1.5.1.3
   7,8-Dihydrofolate + NADP+ ⇌ Folate + NADPH  (cytosol)
   Genes: Yersinia_enterocolitica_FORC_002__.RAST.CDS.672
   MetaNetX MNXR2269

6. Dihydrofolate Reductase, EC 1.5.1.3
   7,8-Dihydrofolate + H+ + NADPH ⇌ NADP+ + 5,6,7,8-Tetrahydrofolate  (cytosol)
   Genes: Yersinia_enterocolitica_FORC_002__.RAST.CDS.672
   Rhea 15012; KEGG R00939; MetaNetX MNXR97401

7. TetrahydrofolateL-glutamate gamma-ligase (ADP-forming), EC 6.3.2.17
   ATP + L-glutamate + 5,6,7,8-Tetrahydrofolate → ADP + H+ + phosphate + Tetrahydrofolyl-[Glu](2)  (cytosol)
   Genes: Yersinia_enterocolitica_FORC_002__.RAST.CDS.2957 and Yersinia_enterocolitica_FORC_002__.RAST.CDS.2957
   MetaNetX MNXR82872

8. Formate-Tetrahydrofolate Ligase, EC 6.3.2.17
   ATP + Formate + 5,6,7,8-Tetrahydrofolate → 10-Formyltetrahydrofolate + ADP + phosphate  (cytosol)
   Genes: Yersinia_enterocolitica_FORC_002__.RAST.CDS.2231
   MetaNetX MNXR2319

9. Folylpolyglutamate Synthetase (10Fthf), EC 6.3.2.17
   10-Formyltetrahydrofolate + ATP + 4 L-glutamate → 10-formyltetrahydrofolate-[Glu](5) + ADP + 3 H2O + H+ + phosphate  (cytosol)
   Genes: Yersinia_enterocolitica_FORC_002__.RAST.CDS.2957 and Yersinia_enterocolitica_FORC_002__.RAST.CDS.2957
   MetaNetX MNXR81305

10. formyltetrahydrofolate deformylase, EC 3.5.1.10
   10-Formyltetrahydrofolate + H2O → Formate + H+ + 5,6,7,8-Tetrahydrofolate  (cytosol)
   Genes: Yersinia_enterocolitica_FORC_002__.RAST.CDS.2332
   MetaNetX MNXR2317

11. Methenyltetrahydrofolate Cyclohydrolase, EC 3.5.4.9
   H2O + 5,10-Methenyltetrahydrofolate ⇌ 10-Formyltetrahydrofolate + H+  (cytosol)
   Genes: Yersinia_enterocolitica_FORC_002__.RAST.CDS.2231 or (Yersinia_enterocolitica_FORC_002__.RAST.CDS.1157 and Yersinia_enterocolitica_FORC_002__.RAST.CDS.1157)
   Rhea 23703; KEGG R01655; MetaNetX MNXR101748

12. dihydropteroate synthase, EC 2.5.1.15
   2-Amino-4-hydroxy-6-hydroxymethyl-7,8-dihydropteridine diphosphate + 4-Aminobenzoate → Dihydropteroate + Diphosphate  (cytosol)
   Genes: Yersinia_enterocolitica_FORC_002__.RAST.CDS.469
   MetaNetX MNXR69004

13. alkaline phosphatase (Dihydroneopterin), EC 3.1.3.1
   7,8-dihydroneopterin 3-triphosphate(4-) + 3 H2O → Dihydroneopterin + 2 H+ + 3 phosphate  (cytosol)
   Genes: Yersinia_enterocolitica_FORC_002__.RAST.CDS.1235 or Yersinia_enterocolitica_FORC_002__.RAST.CDS.2154
   MetaNetX MNXR603

14. dihydroneopterin aldolase, EC 4.1.2.25
   Dihydroneopterin → 2-Amino-4-hydroxy-6-hydroxymethyl-7,8-dihydropteridine + glycolaldehyde  (cytosol)
   Genes: Yersinia_enterocolitica_FORC_002__.RAST.CDS.3795
   MetaNetX MNXR1567

15. 2-amino-4-hydroxy-6-hydroxymethyldihydropteridine diphosphokinase, EC 2.7.6.3
   2-Amino-4-hydroxy-6-hydroxymethyl-7,8-dihydropteridine + ATP → 2-Amino-4-hydroxy-6-hydroxymethyl-7,8-dihydropteridine diphosphate + AMP + H+  (cytosol)
   Genes: Yersinia_enterocolitica_FORC_002__.RAST.CDS.772
   MetaNetX MNXR55638

16. 5-Formethyltetrahydrofolate Cyclo-Ligase, EC 6.3.3.2
   5-formyltetrahydrofolate(2-) + ATP → ADP + 5,10-Methenyltetrahydrofolate + phosphate  (cytosol)
   Genes: Yersinia_enterocolitica_FORC_002__.RAST.CDS.3626
   Rhea 10491; KEGG R02301; MetaNetX MNXR99668

17. Methylenetetrahydrofolate Dehydrogenase (NADP), EC 1.5.1.5
   5,10-Methylenetetrahydrofolate + NADP+ ⇌ 5,10-Methenyltetrahydrofolate + NADPH  (cytosol)
   Genes: Yersinia_enterocolitica_FORC_002__.RAST.CDS.1157 and Yersinia_enterocolitica_FORC_002__.RAST.CDS.1157
   Rhea 22815; KEGG R01220; MetaNetX MNXR101749

18. methylenetetrahydrofolate reductase NADPH2, EC 1.5.1.20
   5-Methyltetrahydrofolate + NADP+ ⇌ 2 H+ + 5,10-Methylenetetrahydrofolate + NADPH  (cytosol)
   Genes: Yersinia_enterocolitica_FORC_002__.RAST.CDS.110
   MetaNetX MNXR3645

19. GTP 7, 8-8, 9-Dihydrolase, EC 3.5.4.16
   GTP + H2O → Formamidopyrimidine nucleoside triphosphate  (cytosol)
   Genes: Yersinia_enterocolitica_FORC_002__.RAST.CDS.1397
   MetaNetX MNXR2834

20. Formamidopyrimidine Nucleoside Triphosphate 7, 8-8, 9-Dihydrolase, EC 3.5.4.16
   Formamidopyrimidine nucleoside triphosphate + H2O → 2,5-Diaminopyrimidine nucleoside triphosphate + Formate + H+  (cytosol)
   Genes: Yersinia_enterocolitica_FORC_002__.RAST.CDS.1397
   MetaNetX MNXR85297

21. GTP 7, 8-8, 9-Dihydrolase, EC 3.5.4.16
   2,5-Diaminopyrimidine nucleoside triphosphate → 2,5-Diamino-6-(5-triphosphoryl-3,4-trihydroxy-2-oxopentyl)- amino-4-oxopyrimidine  (cytosol)
   Genes: Yersinia_enterocolitica_FORC_002__.RAST.CDS.1397
   MetaNetX MNXR74388

22. 2-Amino-4-Hydroxy-6- (Erythro-1, 2, 3-Trihydroxypropyl) Dihydropteridine Triphosphate 7, 8-8, 9-Dihydrolase, EC 3.5.4.16
   7,8-dihydroneopterin 3-triphosphate(4-) + H2O → 2,5-Diamino-6-(5-triphosphoryl-3,4-trihydroxy-2-oxopentyl)- amino-4-oxopyrimidine  (cytosol)
   Genes: Yersinia_enterocolitica_FORC_002__.RAST.CDS.1397
   MetaNetX MNXR74304

Genes: Yersinia_enterocolitica_FORC_002__.RAST.CDS.2624, Yersinia_enterocolitica_FORC_002__.RAST.CDS.4157, Yersinia_enterocolitica_FORC_002__.RAST.CDS.2292, Yersinia_enterocolitica_FORC_002__.RAST.CDS.2506, Yersinia_enterocolitica_FORC_002__.RAST.CDS.1235, Yersinia_enterocolitica_FORC_002__.RAST.CDS.2154, Yersinia_enterocolitica_FORC_002__.RAST.CDS.672, Yersinia_enterocolitica_FORC_002__.RAST.CDS.2957, Yersinia_enterocolitica_FORC_002__.RAST.CDS.3795, Yersinia_enterocolitica_FORC_002__.RAST.CDS.469, Yersinia_enterocolitica_FORC_002__.RAST.CDS.3626, Yersinia_enterocolitica_FORC_002__.RAST.CDS.2332, Yersinia_enterocolitica_FORC_002__.RAST.CDS.2231, Yersinia_enterocolitica_FORC_002__.RAST.CDS.772, Yersinia_enterocolitica_FORC_002__.RAST.CDS.110, Yersinia_enterocolitica_FORC_002__.RAST.CDS.1157, Yersinia_enterocolitica_FORC_002__.RAST.CDS.1397

Subsystem: Folate metabolism